Path2Models BMID000000141285: Propanoate metabolism
Organism: Escherichia coli O9:H4 (strain HS)
22 reactions and 39 genes.
The model assigns no subsystems; reactions are grouped by the KEGG pathway of their KEGG reaction, so a group may be only a fragment of its pathway. Arrows are two-way because the pipeline did not curate directions.

- H2O + acryloyl-CoA(4-) <-> 3-hydroxypropanoyl-CoA(4-) in the intracellular. 3-Hydroxypropionyl-CoA hydro-lyase (EC 4.2.1.116, 4.2.1.17), encoded by EcHS_A1480 or EcHS_A2492 or EcHS_A4069. KEGG R03045.
- 3-oxopropanoate + L-glutamate <-> beta-alanine zwitterion + 2-oxoglutarate in the intracellular. beta-alanine:2-oxoglutarate aminotransferase (EC 2.6.1.19, 2.6.1.55), encoded by EcHS_A1417 or EcHS_A2797 or MetaCyc_GHHI_1408_MONOMER or MetaCyc_GHHI_2781_MONOMER. KEGG R00908.
- 3-oxopropanoate + L-alanine zwitterion <-> beta-alanine zwitterion + pyruvate in the intracellular. L-Alanine:3-oxopropanoate aminotransferase (EC 2.6.1.18), encoded by EcHS_A1417 or EcHS_A2797. KEGG R00907.
- pyruvate + succinate(2-) <-> (2S,3R)-3-hydroxybutane-1,2,3-tricarboxylate in the intracellular. (2S,3R)-3-hydroxybutane-1,2,3-tricarboxylate pyruvate-lyase (succinate-forming) (EC 4.1.3.30), encoded by EcHS_A0397 or MetaCyc_GHHI_395_MONOMER. KEGG R00409.
- (2S,3R)-3-hydroxybutane-1,2,3-tricarboxylate <-> (Z)-but-2-ene-1,2,3-tricarboxylate + H2O in the intracellular. (2S,3R)-3-Hydroxybutane-1,2,3-tricarboxylate hydro-lyase (EC 4.2.1.99), encoded by EcHS_A0122. KEGG R04425.
- (2R,3S)-2-methylcitrate <-> (Z)-but-2-ene-1,2,3-tricarboxylate + H2O in the intracellular. 2-Hydroxybutane-1,2,3-tricarboxylate hydro-lyase (EC 4.2.1.79), encoded by EcHS_A0399. KEGG R04424.
- methylglyoxal + phosphate <-> glycerone phosphate in the intracellular. glycerone-phosphate phosphate-lyase (methylglyoxal-forming) (EC 4.2.3.3), encoded by EcHS_A1072 or MetaCyc_GHHI_1066_MONOMER. KEGG R01016.
- H(+) + NADH(2-) + (S)-lactaldehyde <-> propane-1,2-diol + NAD(+) in the intracellular. Propane-1,2-diol:NAD+ oxidoreductase (EC 1.1.1.77), encoded by EcHS_A2943. KEGG R02257.
- H(+) + NADH(2-) + propanal <-> propan-1-ol + NAD(+) in the intracellular. Propane-1,3-diol:NAD+ 1-oxidoreductase (EC 1.1.1.1, 1.1.1.202), encoded by MetaCyc_GHHI_1554_MONOMER or MetaCyc_GHHI_3181_MONOMER. KEGG R02377.
- H(+) + malonyl-CoA(5-) + ADP + phosphate <-> acetyl-CoA(4-) + ATP + bicarbonate in the intracellular. Acetyl-CoA:carbon-dioxide ligase (ADP-forming) (EC 6.4.1.2), encoded by EcHS_A0187 or EcHS_A2467 or EcHS_A3447 or EcHS_A3448. KEGG R00742.
- CoA + acetoacetyl-CoA(4-) <-> 2 acetyl-CoA(4-) in the intracellular. Acetyl-CoA:acetyl-CoA C-acetyltransferase (EC 2.3.1.16, 2.3.1.9), encoded by EcHS_A2365 or EcHS_A2991. KEGG R00238.
- acetoacetate + acetyl-CoA(4-) <-> acetoacetyl-CoA(4-) + acetate in the intracellular. Acetoacetyl-CoA:acetate CoA-transferase (EC 2.8.3.8), encoded by EcHS_A2362 or EcHS_A2363. KEGG R01359.
- ATP + propionate <-> propanoyl phosphate + ADP in the intracellular. ATP:propanoate phosphotransferase (EC 2.7.2.1, 2.7.2.15), encoded by EcHS_A3303 or EcHS_A2446 or MetaCyc_GHHI_3296_MONOMER. KEGG R01353.
- CoA + propanoyl phosphate <-> propionyl-CoA(4-) + phosphate in the intracellular. propanoyl-CoA:phosphate propanoyltransferase (EC 2.3.1.8, 2.3.1.n10), encoded by EcHS_A2447. KEGG R00921.
- formate + propionyl-CoA(4-) <-> CoA + 2-oxobutanoate in the intracellular. propanoyl-CoA:formate C-propanoyltransferase (EC 2.3.1.54), encoded by EcHS_A0881 or EcHS_A1009 or EcHS_A3302 or EcHS_A4185. KEGG R06987.
- H(+) + (S)-methylmalonyl-CoA(5-) <-> CO(2) + propionyl-CoA(4-) in the intracellular. (S)-methylmalonyl-CoA carboxy-lyase (propanoyl-CoA-forming) (EC 4.1.1.41), encoded by EcHS_A3077. KEGG R00923.
- H(+) + AMP + propionyl-CoA(4-) <-> CoA + propanoyl-AMP(1-) in the intracellular. Propionyladenylate:CoA propionyltransferase (EC 6.2.1.1, 6.2.1.17), encoded by EcHS_A0400 or EcHS_A4314. KEGG R00926.
- H(+) + ATP + propionate <-> diphosphate(3-) + propanoyl-AMP(1-) in the intracellular. ATP:propanoate adenylyltransferase (EC 2.8.3.1, 6.2.1.1, 6.2.1.17), encoded by EcHS_A0400 or EcHS_A4314. KEGG R01354.
- H2O + oxaloacetate + propionyl-CoA(4-) <-> H(+) + (2R,3S)-2-methylcitrate + CoA in the intracellular. propanoyl-CoA:oxaloacetate C-propanoyltransferase (thioester-hydrolysing, 1-carboxyethyl-forming) (EC 2.3.3.5, 4.1.3.31), encoded by EcHS_A0398. KEGG R00931.
- ADP + phosphate + succinyl-CoA(5-) <-> CoA + succinate(2-) + ATP in the intracellular. Succinate:CoA ligase (ADP-forming) (EC 6.2.1.4, 6.2.1.5), encoded by EcHS_A0775 or EcHS_A0776. KEGG R00405.
- H(+) + CoA + succinate(2-) + GTP <-> GDP(2-) + phosphate + succinyl-CoA(5-) in the intracellular. Succinate:CoA ligase (GDP-forming) (EC 6.2.1.4), encoded by EcHS_A0775 or EcHS_A0776. KEGG R00432.
- succinyl-CoA(5-) <-> (R)-methylmalonyl-CoA(5-) in the intracellular. (R)-Methylmalonyl-CoA CoA-carbonylmutase (EC 5.4.99.2), encoded by EcHS_A3075. KEGG R00833.

Genes: EcHS_A0775, EcHS_A0776, EcHS_A2365, EcHS_A2991, EcHS_A3075, EcHS_A1480, EcHS_A2492, EcHS_A4069, EcHS_A1417, EcHS_A2797, MetaCyc_GHHI_1408_MONOMER, MetaCyc_GHHI_2781_MONOMER, EcHS_A1072, MetaCyc_GHHI_1066_MONOMER, EcHS_A2943, EcHS_A0187, EcHS_A2467, EcHS_A3447, EcHS_A3448, EcHS_A2447, EcHS_A0881, EcHS_A1009, EcHS_A3302, EcHS_A4185, EcHS_A3303, EcHS_A2446, MetaCyc_GHHI_3296_MONOMER, EcHS_A0399, EcHS_A0122, EcHS_A3077, EcHS_A0400, EcHS_A4314, EcHS_A0397, MetaCyc_GHHI_395_MONOMER, EcHS_A0398, EcHS_A2362, EcHS_A2363, MetaCyc_GHHI_1554_MONOMER, MetaCyc_GHHI_3181_MONOMER